A KEGG organism pathway
Organism: Tolypothrix sp. PCC 7712 (Prokaryotes > Bacteria > Cyanobacteriota > Tolypothrix)
Genes are placed on KEGG's reference pathway by orthology. The organism may not use every step.

[Reactions]
* 5-Fluoromuconolactone => 2-Maleylacetate. 5-Fluoromuconolactone + H2O <=> 2-Maleylacetate + Hydrofluoric acid (R08120, EC 3.1.1.45). Catalysed by carboxymethylenebutenolidase: HGR01_00840, HGR01_10635, HGR01_26495, HGR01_27070, HGR01_29435.
* 4-Fluoromuconolactone => 2-Maleylacetate. 4-Fluoromuconolactone + H2O <=> 2-Maleylacetate + Hydrofluoric acid (R08121, EC 3.1.1.45). Catalysed by carboxymethylenebutenolidase: HGR01_00840, HGR01_10635, HGR01_26495, HGR01_27070, HGR01_29435.

Name of this pathway: Fluorobenzoate degradation - Tolypothrix sp. PCC 7712
KEGG pathway toz00364
Class: Metabolism > Xenobiotics biodegradation and metabolism
